DNA replication - Synechococcus sp. PCC 6312
KEGG pathway syne03030
Organism: Synechococcus sp. PCC 6312 (Prokaryotes > Bacteria > Cyanobacteriota > Synechococcus)
Genes are placed on KEGG's reference pathway by orthology. The organism may not use every step.
Class: Genetic Information Processing > Replication and repair

A complex network of interacting proteins and enzymes is required for DNA replication. Generally, DNA replication follows a multistep enzymatic pathway. At the DNA replication fork, a DNA helicase (DnaB or MCM complex) precedes the DNA synthetic machinery and unwinds the duplex parental DNA in cooperation with the SSB or RPA. On the leading strand, replication occurs continuously in a 5 to 3 direction, whereas on the lagging strand, DNA replication occurs discontinuously by synthesis and joining of short Okazaki fragments. In prokaryotes, the leading strand replication apparatus consists of a DNA polymerase (pol III core), a sliding clamp (beta), and a clamp loader (gamma delta complex). The DNA primase (DnaG) is needed to form RNA primers. Normally, during replication of the lagging-strand DNA template, an RNA primer is removed either by an RNase H or by the 5 to 3 exonuclease activity of DNA pol I, and the DNA ligase joins the Okazaki fragments. In eukaryotes, three DNA polymerases (alpha, delta, and epsilon) have been identified. DNA primase forms a permanent complex with DNA polymerase alpha. PCNA and RFC function as a clamp and a clamp loader. FEN 1 and RNase H1 remove the RNA from the Okazaki fragments and DNA ligase I joins the DNA.

## Genes
Syn6312_2171: exonuclease, DNA polymerase III, epsilon subunit family [K02342; EC 2.7.7.7]
Syn6312_2016: DNA polymerase III, alpha subunit [K02337; EC 2.7.7.7]
Syn6312_3303: DNA-directed DNA polymerase III PolC [K02337; EC 2.7.7.7]
Syn6312_3629: DNA polymerase III, subunit gamma/tau [K02343; EC 2.7.7.7]
Syn6312_2403: DNA polymerase III, gamma/tau subunit [K02341; EC 2.7.7.7]
Syn6312_0113: DNA polymerase III, delta subunit [K02340; EC 2.7.7.7]
Syn6312_0657: DNA polymerase III, beta subunit [K02338; EC 2.7.7.7]
Syn6312_2610: primary replicative DNA helicase [K02314; EC 5.6.2.3]
Syn6312_1844: DNA primase [K02316; EC 2.7.7.101]
Syn6312_0572: single stranded DNA-binding protein [K03111]
Syn6312_1866: single-stranded DNA-binding protein [K03111]
Syn6312_2331: putative double-stranded RNA/RNA-DNA hybrid binding protein [K03469; EC 3.1.26.4]
Syn6312_0564: ribonuclease HII [K03470; EC 3.1.26.4]
Syn6312_3370: DNA ligase, NAD-dependent [K01972; EC 6.5.1.2]
